Peptide metabolism in Campylobacter fetus subsp fetus 82 40
Subsystem of AGORA2 Campylobacter fetus subsp fetus 82 40, a genome-scale metabolic model of Campylobacter fetus subsp fetus 82 40, version 2.01. It holds 18 reactions and 4 genes.

reaction | equation | compartment | EC | gene rule | PMID
Hydrolysis of L-alanyl-L-aspartate | L-alanyl-L-aspartate + H2O <=> L-alanine + L-aspartate | cytosol | 3.4.11.23 | g.1066.peg.1202 or g.1066.peg.694 or g.1066.peg.27 or g.1066.peg.550 | -
Hydrolysis of L-alanyl-L-glutamine | L-alanyl-L-glutamine + H2O <=> L-alanine + L-glutamine | cytosol | 3.4.11.23 | g.1066.peg.1202 or g.1066.peg.694 or g.1066.peg.27 or g.1066.peg.550 | -
Hydrolysis of L-alanyl-L-glutamate | L-alanyl-L-glutamate + H2O <=> L-alanine + L-glutamate | cytosol | 3.4.11.23 | g.1066.peg.1202 or g.1066.peg.694 or g.1066.peg.27 or g.1066.peg.550 | -
Hydrolysis of L-alanylglycine | L-alanylglycine + H2O <=> L-alanine + Glycine | cytosol | 3.4.11.23 | g.1066.peg.1202 or g.1066.peg.694 or g.1066.peg.27 or g.1066.peg.550 | -
Hydrolysis of L-alanyl-L-histidine | L-alanyl-L-histidine + H2O <=> L-alanine + L-histidine | cytosol | 3.4.11.23 | g.1066.peg.1202 or g.1066.peg.694 or g.1066.peg.27 or g.1066.peg.550 | -
Hydrolysis of L-alanyl-L-leucine | L-alanyl-L-leucine + H2O <=> L-alanine + L-leucine | cytosol | 3.4.11.23 | g.1066.peg.1202 or g.1066.peg.694 or g.1066.peg.27 or g.1066.peg.550 | -
Hydrolysis of L-alanyl-L-threonine | L-alanyl-L-threonine + H2O <=> L-alanine + L-threonine | cytosol | 3.4.11.23 | g.1066.peg.1202 or g.1066.peg.694 or g.1066.peg.27 or g.1066.peg.550 | -
Hydrolysis of L-methionyl-L-alanine | H2O + L-methionyl-L-alanine <=> L-alanine + L-methionine | cytosol | 3.4.11.23 | g.1066.peg.1202 or g.1066.peg.694 or g.1066.peg.27 or g.1066.peg.550 | -
Hydrolysis of Glycyl-L-methionine | Glycyl-L-methionine + H2O <=> Glycine + L-methionine | cytosol | 3.4.11.23 | g.1066.peg.1202 or g.1066.peg.694 or g.1066.peg.27 or g.1066.peg.550 | -
Hydrolysis of Glycyl-L-asparagine | Glycyl-L-asparagine + H2O <=> L-asparagine + Glycine | cytosol | 3.4.11.23 | g.1066.peg.1202 or g.1066.peg.694 or g.1066.peg.27 or g.1066.peg.550 | -
Hydrolysis of Glycyl-L-aspartate | Glycyl-L-aspartate + H2O <=> L-aspartate + Glycine | cytosol | 3.4.11.23 | g.1066.peg.1202 or g.1066.peg.694 or g.1066.peg.27 or g.1066.peg.550 | -
Hydrolysis of Glycyl-L-glutamine | Glycyl-L-glutamine + H2O <=> L-glutamine + Glycine | cytosol | 3.4.11.23 | g.1066.peg.1202 or g.1066.peg.694 or g.1066.peg.27 or g.1066.peg.550 | -
Hydrolysis of Glycyl-L-glutamate | Glycyl-L-glutamate + H2O <=> L-glutamate + Glycine | cytosol | 3.4.11.23 | g.1066.peg.1202 or g.1066.peg.694 or g.1066.peg.27 or g.1066.peg.550 | -
Hydrolysis of Glycylleucine | Glycylleucine + H2O <=> Glycine + L-leucine | cytosol | 3.4.11.2 | g.1066.peg.1202 or g.1066.peg.694 or g.1066.peg.27 or g.1066.peg.550 | -
Hydrolysis of Glycylphenylalanine | Glycylphenylalanine + H2O <=> Glycine + L-phenylalanine | cytosol | 3.4.11.2 | g.1066.peg.1202 or g.1066.peg.694 or g.1066.peg.27 or g.1066.peg.550 | -
Hydrolysis of Prolylglycine | Glycylproline + H2O <=> Glycine + L-proline | cytosol | 3.4.13.18 | g.1066.peg.1202 or g.1066.peg.694 or g.1066.peg.27 or g.1066.peg.550 | -
Hydrolysis of Glycyl-L-tyrosine | Glycyl-L-tyrosine + H2O <=> Glycine + L-tyrosine | cytosol | 3.4.11.23 | g.1066.peg.1202 or g.1066.peg.694 or g.1066.peg.27 or g.1066.peg.550 | -
Gly-Cys aminopeptidase | Gly-Cys + H2O => L-cysteine + Glycine | cytosol | - | g.1066.peg.1202 or g.1066.peg.694 or g.1066.peg.27 or g.1066.peg.550 | -